Metabolic pathways - Takifugu rubripes (torafugu) (part 7 of 13)
KEGG pathway tru01100
Organism: Takifugu rubripes (torafugu) (Eukaryotes > Animals > Fishes > other Teleostei)
Derived from the reference map by orthology, which does not show that the pathway is active here.

Further reactions:
3-Aminopropanal <=> beta-Alanine. 3-Aminopropanal + NAD+ + H2O <=> beta-Alanine + NADH + H+ (R00904, EC 1.2.1.3, 1.2.1.5). Catalysed by aldehyde dehydrogenase (NAD+): aldh3a2b, aldh16a1, 101075052, 101075274, 101077479; aldehyde dehydrogenase (NAD(P)+): aldh3b1 (101065057), aldh3b4 (101077066); aldehyde dehydrogenase family 9 member A1: aldh9a1b, 101068320; aldehyde dehydrogenase family 7 member A1: aldh7a1.
dTDP-glucose <=> dTDP-4-oxo-6-deoxy-D-glucose. dTDP-glucose <=> dTDP-4-oxo-6-deoxy-D-glucose + H2O (R06513, EC 4.2.1.46). Catalysed by dTDP-glucose 4,6-dehydratase: tgds (101062090).
N-Acetyl-alpha-D-galactosamine 1-phosphate <=> UDP-N-acetyl-D-galactosamine. UTP + N-Acetyl-alpha-D-galactosamine 1-phosphate <=> Diphosphate + UDP-N-acetyl-D-galactosamine (R10183, EC 2.7.7.83). Catalysed by UDP-N-acetylglucosamine/UDP-N-acetylgalactosamine diphosphorylase: uap1l1, uap1.
Glycerone <=> Glycerone phosphate. ATP + Glycerone <=> ADP + Glycerone phosphate (R01011, EC 2.7.1.29). Catalysed by triose/dihydroxyacetone kinase / FAD-AMP lyase (cyclizing): tkfc (101066405).
(S)-Malate <=> Pyruvate + CO2. (S)-Malate + NADP+ <=> Pyruvate + CO2 + NADPH + H+ (R00216, EC 1.1.1.40). Catalysed by malate dehydrogenase (oxaloacetate-decarboxylating)(NADP+): me1 (101068234), me3 (101079726).
Sulfate <=> Adenylyl sulfate. ATP + Sulfate <=> Diphosphate + Adenylyl sulfate (R00529, EC 2.7.7.4). Catalysed by 3'-phosphoadenosine 5'-phosphosulfate synthase: papss1 (101064040), 101080038.
Adenylyl sulfate <=> 3'-Phosphoadenylyl sulfate. ATP + Adenylyl sulfate <=> ADP + 3'-Phosphoadenylyl sulfate (R00509, EC 2.7.1.25). Catalysed by 3'-phosphoadenosine 5'-phosphosulfate synthase: papss1, 101080038.
2,5-Dioxopentanoate <=> 2-Oxoglutarate. 2,5-Dioxopentanoate + NADP+ + H2O <=> 2-Oxoglutarate + NADPH + H+ (R00264, EC 1.2.1.3). Catalysed by aldehyde dehydrogenase (NAD+): aldh3a2b, aldh16a1, 101075052, 101075274, 101077479.
Phenylpyruvate <=> L-Phenylalanine. L-Phenylalanine + 2-Oxoglutarate <=> Phenylpyruvate + L-Glutamate (R00694, EC 2.6.1.1, 2.6.1.5). Catalysed by tyrosine aminotransferase: tat; aspartate aminotransferase, cytoplasmic: got1, 101072642; aspartate aminotransferase, mitochondrial: got2.
L-Glutamate 5-semialdehyde <=> L-Glutamate. L-Glutamate 5-semialdehyde + NADP+ + H2O <=> L-Glutamate + NADPH + H+ (R13148, EC 1.2.1.88). Catalysed by 1-pyrroline-5-carboxylate dehydrogenase: aldh4a1 (101072521).
D-Mannose 6-phosphate <=> 3-Deoxy-D-glycero-D-galacto-non-2-ulopyranosonate 9-phosphate. Phosphoenolpyruvate + D-Mannose 6-phosphate + H2O <=> 3-Deoxy-D-glycero-D-galacto-non-2-ulopyranosonate 9-phosphate + Orthophosphate (R11439, EC 2.5.1.132). Catalysed by sialic acid synthase: nansa.
3-Deoxy-D-glycero-D-galacto-non-2-ulopyranosonate <=> CMP-3-deoxy-D-glycero-D-galacto-non-2-ulopyranosonate. CTP + 3-Deoxy-D-glycero-D-galacto-non-2-ulopyranosonate <=> Diphosphate + CMP-3-deoxy-D-glycero-D-galacto-non-2-ulopyranosonate (R11441, EC 2.7.7.92). Catalysed by N-acylneuraminate/3-deoxy-D-glycero-D-galacto-nononate cytidylyltransferase: cmasa.
UDP-glucuronate <=> UDP-D-xylose. UDP-glucuronate <=> UDP-D-xylose + CO2 (R01384, EC 4.1.1.35). Catalysed by UDP-glucuronate decarboxylase: uxs1 (101062157).
N-Acetyl-D-glucosamine <=> N-Acetyl-D-glucosamine 6-phosphate. ATP + N-Acetyl-D-glucosamine <=> ADP + N-Acetyl-D-glucosamine 6-phosphate (R01201, EC 2.7.1.59). Catalysed by N-acetylglucosamine kinase: nagk (101067549).
L-Ornithine <=> Putrescine. L-Ornithine <=> Putrescine + CO2 (R00670, EC 4.1.1.17). Catalysed by ornithine decarboxylase: 101061317, odc1 (101062075), 105419493, 105419602, 115249801, 115249802, 115249803.
Lc3Cer <=> Paragloboside. UDP-D-galactose + Lc3Cer <=> UDP + Paragloboside (R05977, EC 2.4.1.275, 2.4.1.-). Catalysed by beta-1,4-galactosyltransferase 1: 101061762, 101061991, 101063106, 101065400, 101066088, 101077184, 115248431; beta-1,4-galactosyltransferase 2: b4galt2; beta-1,4-galactosyltransferase 3: b4galt3, 101076002; beta-1,4-galactosyltransferase 4: b4galt4 (101061200).
Hexadecanoic acid <=> Palmitoyl-CoA. ATP + Hexadecanoic acid + CoA <=> AMP + Palmitoyl-CoA + Diphosphate (R01280, EC 6.2.1.3). Catalysed by long-chain-fatty-acid---CoA ligase: acsl1a (101061833), acsl4a (101067175), acsl6 (101067794), acsl2 (101069792), 101070402, acsl5 (101070795), acsl3a (101076279), acsl3b (101079021); long-chain-fatty-acid---CoA ligase: acsbg2 (101070026), 101073255, 101073483.
Ubiquinone + NADH + H+ => Ubiquinol + NAD+. Ubiquinone + NADH + H+ + 4 H+ <=> Ubiquinol + NAD+ + 4 H+ (R11945, EC 7.1.1.2). Catalysed by NADH-ubiquinone oxidoreductase chain 1: ND1 (805222); NADH-ubiquinone oxidoreductase chain 2: ND2 (805217); NADH-ubiquinone oxidoreductase chain 3: ND3 (805224); NADH-ubiquinone oxidoreductase chain 4: ND4 (805214); NADH-ubiquinone oxidoreductase chain 4L: ND4L (805213); NADH-ubiquinone oxidoreductase chain 5: ND5 (805223); NADH-ubiquinone oxidoreductase chain 6: ND6 (805212); NADH dehydrogenase (ubiquinone) Fe-S protein 1: ndufs1 (101064163), 101065656; NADH dehydrogenase (ubiquinone) Fe-S protein 2: ndufs2 (101073744); NADH dehydrogenase (ubiquinone) Fe-S protein 3: ndufs3 (101062631); NADH dehydrogenase (ubiquinone) Fe-S protein 7: ndufs7 (101067863); NADH dehydrogenase (ubiquinone) Fe-S protein 8: ndufs8b (101066592), ndufs8a (101079933); NADH dehydrogenase (ubiquinone) flavoprotein 1: 101067620, 101076777, 115251755; NADH dehydrogenase (ubiquinone) flavoprotein 2: ndufv2 (101076909).
Ubiquinone + Succinate <=> Ubiquinol + Fumarate (R13223, EC 1.3.5.1). Catalysed by succinate dehydrogenase (ubiquinone) flavoprotein subunit: sdha; succinate dehydrogenase (ubiquinone) iron-sulfur subunit: 101072453, sdhb.
D-Ribose 5-phosphate <=> 5-Phospho-alpha-D-ribose 1-diphosphate. ATP + D-Ribose 5-phosphate <=> AMP + 5-Phospho-alpha-D-ribose 1-diphosphate (R01049, EC 2.7.6.1). Catalysed by ribose-phosphate pyrophosphokinase: 101066493, prps1b (101076743).
(Glc)3 (GlcNAc)2 (Man)9 (PP-Dol)1 + Protein asparagine <=> Dolichyl diphosphate + (Glc)3 (GlcNAc)2 (Man)9 (Asn)1. Protein asparagine + G00008 <=> Dolichyl diphosphate + G00009 (R05976, EC 2.4.99.18). Catalysed by dolichyl-diphosphooligosaccharide---protein glycosyltransferase subunit 4: ost4 (115252931); dolichyl-diphosphooligosaccharide---protein glycosyltransferase: 101073975, 101076802, stt3a (101077895); dolichyl-diphosphooligosaccharide---protein glycosyltransferase subunit 1 (ribophorin I): rpn1 (101076301); dolichyl-diphosphooligosaccharide---protein glycosyltransferase subunit 2 (ribophorin II): rpn2 (101073027); dolichyl-diphosphooligosaccharide---protein glycosyltransferase subunit DAD1/OST2: dad1 (101077296); dolichyl-diphosphooligosaccharide---protein glycosyltransferase subunit DDOST/WBP1: ddost (101067153).
ADP + Orthophosphate <=> ATP + H2O. ATP + H2O <=> ADP + Orthophosphate (R00086, EC 3.6.1.15, 3.6.1.5, 3.6.1.-). Catalysed by adenosinetriphosphatase: entpd2 (101074310); apyrase: entpd3 (101070429); nucleoside-triphosphatase: ntpcr (101076458).
Malonyl-[acyl-carrier protein] + Hexadecanoyl-[acp] <=> 3-Oxostearoyl-[acp]. Hexadecanoyl-[acp] + Malonyl-[acyl-carrier protein] <=> 3-Oxostearoyl-[acp] + Acyl-carrier protein + CO2 (R07762, EC 2.3.1.179, 2.3.1.199). Catalysed by 3-oxoacyl-[acyl-carrier-protein] synthase II: 101075383, 115248098; elongation of very long chain fatty acids protein 6: elovl6 (101061056), elovl6l (101064278), 101069419.
Octanoyl-[acp] <=> Octanoic acid. Octanoyl-[acp] + H2O <=> Acyl-carrier protein + Octanoic acid (R08157, EC 3.1.2.21). Catalysed by medium-chain acyl-[acyl-carrier-protein] hydrolase: olah.
Decanoyl-[acp] <=> Decanoic acid. Decanoyl-[acp] + H2O <=> Acyl-carrier protein + Decanoic acid (R08158, EC 3.1.2.21). Catalysed by medium-chain acyl-[acyl-carrier-protein] hydrolase: olah.
Tetradecanoyl-[acp] <=> Tetradecanoic acid. Tetradecanoyl-[acp] + H2O <=> Acyl-carrier protein + Tetradecanoic acid (R08159, EC 3.1.2.14). Catalysed by fatty acid synthase, animal type: fasn.
Hexadecanoyl-[acp] <=> Hexadecanoic acid. Hexadecanoyl-[acp] + H2O <=> Acyl-carrier protein + Hexadecanoic acid (R01706, EC 2.3.1.85). Catalysed by fatty acid synthase, animal type: fasn.
Hexadecanoic acid <=> Palmitoyl-CoA. Palmitoyl-CoA + H2O <=> CoA + Hexadecanoic acid (R01274, EC 3.1.2.2, 3.1.2.22). Catalysed by acyl-coenzyme A thioesterase 1/2/4: 101070226, 101071155, 101071207, 101077058; palmitoyl-protein thioesterase: ppt2b (101072178), ppt1 (101078772), 101079591; acyl-coenzyme A thioesterase 7: acot7 (101075291).
Palmitoyl-CoA + Retinol <=> CoA + Retinyl palmitate (R02367, EC 2.3.1.76). Catalysed by diacylglycerol O-acyltransferase 1: dgat1b, dgat1a.
Links Retinyl palmitate and Hexadecanoic acid + Retinol. Retinyl palmitate + H2O <=> Retinol + Hexadecanoic acid (R02368, EC 3.1.1.-). Catalysed by patatin-like phospholipase domain-containing protein 4: pnpla4 (101066753), 115246421.
Retinol <=> Retinal. Retinol + NAD+ <=> Retinal + NADH + H+ (R02124, EC 1.1.1.1, 1.1.1.105). Catalysed by S-(hydroxymethyl)glutathione dehydrogenase / alcohol dehydrogenase: 101064925, 101069641, 101078894, 101080063, 115247850, 115247913, 115248527, 115248537; all-trans-retinol dehydrogenase (NAD+): sdr16c5 (101062133); dehydrogenase/reductase SDR family member 7C: dhrs7cb (101078964).
Retinal <=> beta-Carotene. beta-Carotene + Oxygen <=> 2 Retinal (R00032, EC 1.13.11.63). Catalysed by beta-carotene 15,15'-dioxygenase: bco1l (101076274), 101078539.
Retinal <=> Retinoate. Retinal + NAD+ + H2O <=> Retinoate + NADH + H+ (R02123, EC 1.2.1.36). Catalysed by retinal dehydrogenase: raldh3 (100294697), aldh1a3 (115246414), aldh1a2 (613232).
Retinoate <=> all-trans-4-Hydroxyretinoic acid. Retinoate + [Reduced NADPH---hemoprotein reductase] + Oxygen <=> all-trans-4-Hydroxyretinoic acid + [Oxidized NADPH---hemoprotein reductase] + H2O (R08392, EC 1.14.14.1, 1.14.14.-). Catalysed by cytochrome P450 family 3 subfamily A: 101067951, 101069124, 101075886, 101076110, 115246460; cytochrome P450 family 26 subfamily A: cyp26a1 (101063989); cytochrome P450 family 26 subfamily B: cyp26b1 (101076120); cytochrome P450 family 26 subfamily C: cyp26c1 (101072612).
Retinal <=> Retinoate. Retinal + Oxygen + H2O <=> Retinoate + Hydrogen peroxide (R02125, EC 1.2.3.1). Catalysed by aldehyde oxidase: aox6 (101069055).
Links Retinol and Retinyl ester. Acyl-CoA + Retinol <=> CoA + Retinyl ester (R02366, EC 2.3.1.76). Catalysed by diacylglycerol O-acyltransferase 1: dgat1b, dgat1a.
Links Retinyl ester and 11-cis-Retinol. Retinyl ester + H2O <=> 11-cis-Retinol + Fatty acid (R08388, EC 3.1.1.64). Catalysed by retinoid isomerohydrolase / lutein isomerase: 101062285, rpe65a (101065379).
11-cis-Retinol <=> 11-cis-Retinyl palmitate. Palmitoyl-CoA + 11-cis-Retinol <=> CoA + 11-cis-Retinyl palmitate (R08381, EC 2.3.1.76). Catalysed by diacylglycerol O-acyltransferase 1: dgat1b, dgat1a.
11-cis-Retinol <=> 11-cis-Retinyl palmitate. Palmitoylphosphatidylcholine + 11-cis-Retinol <=> 11-cis-Retinyl palmitate + 2-Acyl-sn-glycero-3-phosphocholine (R08389, EC 2.3.1.135). Catalysed by phosphatidylcholine-retinol O-acyltransferase: 101076520, lrata (101076751).
Retinol <=> Retinal. Retinol + NADP+ <=> Retinal + NADPH + H+ (R08379, EC 1.1.1.300, 1.1.1.-). Catalysed by short-chain dehydrogenase/reductase 3: dhrs3b (101064046); retinol dehydrogenase 10: 101079993; retinol dehydrogenase 12: rdh12 (101071170), 101073746, 101073971, crdhl (101078532), rdh12l (101079748); retinol dehydrogenase 13: rdh13 (101069118).
Links Retinol and Retinyl ester. Phosphatidylcholine + Retinol <=> 2-Acyl-sn-glycero-3-phosphocholine + Retinyl ester (R08387, EC 2.3.1.135). Catalysed by phosphatidylcholine-retinol O-acyltransferase: 101076520, lrata.
CoA <=> Acyl-carrier protein. CoA + Apo-[acyl-carrier protein] <=> Adenosine 3',5'-bisphosphate + Acyl-carrier protein (R01625, EC 2.7.8.-). Catalysed by 4'-phosphopantetheinyl transferase: aasdhppt (101068560).
Pantetheine 4'-phosphate <=> Dephospho-CoA. Dephospho-CoA + H2O <=> Pantetheine 4'-phosphate + AMP (R03036, EC 3.6.1.9). Catalysed by ectonucleotide pyrophosphatase/phosphodiesterase family member 1/3: 101064921, enpp1 (101078403).
Acetyl-CoA <=> Malonyl-CoA. Malonyl-CoA <=> Acetyl-CoA + CO2 (R00233, EC 4.1.1.9). Catalysed by malonyl-CoA decarboxylase: mlycd (101073602).
Malonyl-CoA <=> Very-long-chain 3-oxoacyl-CoA. Very-long-chain acyl-CoA + Malonyl-CoA <=> Very-long-chain 3-oxoacyl-CoA + CO2 + CoA (R10825, EC 2.3.1.199). Catalysed by elongation of very long chain fatty acids protein 6: elovl6, elovl6l, 101069419; elongation of very long chain fatty acids protein 5: elovl5 (101070965); elongation of very long chain fatty acids protein 1: elovl1a (101078198), elovl1b (101078639); elongation of very long chain fatty acids protein 4: elovl4a (101065200), 101072132, elovl8b (101075102); elongation of very long chain fatty acids protein 7: elovl7a (101064204).
Acetoacetyl-CoA <=> Acetoacetate. Succinyl-CoA + Acetoacetate <=> Succinate + Acetoacetyl-CoA (R00410, EC 2.8.3.5). Catalysed by 3-oxoacid CoA-transferase: oxct1a (101072066).
Acetoacetyl-CoA <=> Acetoacetate. ATP + Acetoacetate + CoA <=> AMP + Diphosphate + Acetoacetyl-CoA (R01357, EC 6.2.1.16). Catalysed by acetoacetyl-CoA synthetase: aacs (101069004).
Cholesterol <=> Cholesterol sulfate. Cholesterol + Sulfate <=> Cholesterol sulfate + H2O (R08941, EC 3.1.6.2). Catalysed by steryl-sulfatase: sts (101066982), 115248714.
Cholesterol <=> Cholesterol sulfate. Cholesterol + 3'-Phosphoadenylyl sulfate <=> Cholesterol sulfate + Adenosine 3',5'-bisphosphate (R08977, EC 2.8.2.2). Catalysed by alcohol sulfotransferase: sult2st3 (101063424), 101073052.
Cholesterol <=> 7-Dehydrocholesterol. Cholesterol + Oxygen + NADH + H+ <=> 7-Dehydrocholesterol + NAD+ + 2 H2O (R11007, EC 1.14.19.21). Catalysed by cholesterol 7-desaturase: 101069484.
Cholesterol <=> 7-Dehydrocholesterol. Cholesterol + Oxygen + NADPH + H+ <=> 7-Dehydrocholesterol + NADP+ + 2 H2O (R11008, EC 1.14.19.21). Catalysed by cholesterol 7-desaturase: 101069484.
3alpha,7alpha-Dihydroxy-5beta-cholestane <=> 3alpha,7alpha,12alpha-Trihydroxy-5beta-cholestane. 3alpha,7alpha-Dihydroxy-5beta-cholestane + [Reduced NADPH---hemoprotein reductase] + Oxygen <=> 3alpha,7alpha,12alpha-Trihydroxy-5beta-cholestane + [Oxidized NADPH---hemoprotein reductase] + H2O (R07204, EC 1.14.14.139). Catalysed by sterol 12-alpha-hydroxylase: 101070868, 101071841, 101080232, 115248012, 115248013.
Episterol <=> 5,7,24(28)-Ergostatrienol. Episterol + 2 Ferrocytochrome b5 + Oxygen + 2 H+ <=> 5,7,24(28)-Ergostatrienol + 2 Ferricytochrome b5 + 2 H2O (R07505). Catalysed by Delta7-sterol 5-desaturase: sc5d.
24-Methylenecholesterol <=> 24-epi-Campesterol. 24-Methylenecholesterol + NADPH + H+ <=> 24-epi-Campesterol + NADP+ (R11096, EC 1.3.1.-). Catalysed by Delta24-sterol reductase: dhcr24.
Carnosine <=> beta-Alanyl-N(pi)-methyl-L-histidine. S-Adenosyl-L-methionine + Carnosine <=> S-Adenosyl-L-homocysteine + beta-Alanyl-N(pi)-methyl-L-histidine (R02144, EC 2.1.1.22). Catalysed by carnosine N-methyltransferase: carnmt1 (101064520).
beta-Alanine <=> Carnosine. Carnosine + H2O <=> beta-Alanine + L-Histidine (R01166, EC 3.4.13.18). Catalysed by cytosolic nonspecific dipeptidase: cndp2 (101066809).
3-Oxopropanoate <=> beta-Alanine. beta-Alanine + 2-Oxoglutarate <=> 3-Oxopropanoate + L-Glutamate (R00908, EC 2.6.1.19). Catalysed by 4-aminobutyrate aminotransferase / (S)-3-amino-2-methylpropionate transaminase: abat.
Propanoyl-CoA <=> (S)-Methylmalonyl-CoA. (S)-Methylmalonyl-CoA <=> Propanoyl-CoA + CO2 (R00923, EC 4.1.1.-). Catalysed by ethylmalonyl-CoA/methylmalonyl-CoA decarboxylase: echdc1 (101067683).
Methylmalonate <=> (R)-Methylmalonyl-CoA. Methylmalonate + CoA + ATP <=> (R)-Methylmalonyl-CoA + AMP + Diphosphate (R03383, EC 6.2.1.-). Catalysed by malonyl-CoA/methylmalonyl-CoA synthetase: acsf3 (101063367).
Propanoyl-CoA <=> 2-Methylacetoacetyl-CoA. Propanoyl-CoA + Acetyl-CoA <=> CoA + 2-Methylacetoacetyl-CoA (R00927, EC 2.3.1.16). Catalysed by acetyl-CoA acyltransferase 2: acaa2; acetyl-CoA acyltransferase: hadhb; acetyl-CoA acyltransferase 1: acaa1.
Propanoyl-CoA <=> Enzyme N6-(S-propyldihydrolipoyl)lysine. Propanoyl-CoA + Enzyme N6-(dihydrolipoyl)lysine <=> CoA + Enzyme N6-(S-propyldihydrolipoyl)lysine (R10998, EC 2.3.1.168). Catalysed by 2-oxoisovalerate dehydrogenase E2 component (dihydrolipoyl transacylase): dbt.
2,5-Dichloro-4-oxohex-2-enedioate <=> 2,5-Dichloro-carboxymethylenebut-2-en-4-olide. 2,5-Dichloro-carboxymethylenebut-2-en-4-olide + H2O <=> 2,5-Dichloro-4-oxohex-2-enedioate (R06835, EC 3.1.1.45). Catalysed by carboxymethylenebutenolidase: cmbl (101069983).
L-Glutamate <=> L-Glutamine. L-Glutamine + H2O <=> L-Glutamate + Ammonia (R00256, EC 3.5.1.2, 6.3.5.5). Catalysed by glutaminase: glsa (101068604), gls2a (101078228), glsb (101079876), glsl (105416912); carbamoyl-phosphate synthase / aspartate carbamoyltransferase / dihydroorotase: cad.
2-Oxoglutaramate <=> 2-Oxoglutarate. 2-Oxoglutaramate + H2O <=> 2-Oxoglutarate + Ammonia (R00269, EC 3.5.1.3). Catalysed by omega-amidase: nit2 (101065838).
L-Glutamate <=> (S)-1-Pyrroline-5-carboxylate. (S)-1-Pyrroline-5-carboxylate + NAD+ + 2 H2O <=> L-Glutamate + NADH + H+ (R00707, EC 1.2.1.88). Catalysed by 1-pyrroline-5-carboxylate dehydrogenase: aldh4a1.
2-Oxoglutarate <=> L-Glutamate. L-Glutamate + NAD+ + H2O <=> 2-Oxoglutarate + Ammonia + NADH + H+ (R00243, EC 1.4.1.3). Catalysed by glutamate dehydrogenase (NAD(P)+): glud1b.
Glycine + 2-Oxoglutarate <=> Glyoxylate + L-Glutamate. Glycine + H2O + Oxygen <=> Glyoxylate + Ammonia + Hydrogen peroxide (R00366, EC 1.4.3.3). Catalysed by D-amino-acid oxidase: dao (101077517).
Glyoxylate <=> Glycolate. Glycolate + NADP+ <=> Glyoxylate + NADPH + H+ (R00465, EC 1.1.1.79). Catalysed by glyoxylate/hydroxypyruvate reductase: grhprb, grhpra.
Glyoxylate <=> (4R)-4-Hydroxy-2-oxoglutarate. (4R)-4-Hydroxy-2-oxoglutarate <=> Pyruvate + Glyoxylate (R00471, EC 4.1.3.16). Catalysed by 4-hydroxy-2-oxoglutarate aldolase: hoga1 (101061435).
(4R)-4-Hydroxy-2-oxoglutarate <=> L-erythro-4-Hydroxyglutamate. L-erythro-4-Hydroxyglutamate + 2-Oxoglutarate <=> (4R)-4-Hydroxy-2-oxoglutarate + L-Glutamate (R05052, EC 2.6.1.1). Catalysed by aspartate aminotransferase, cytoplasmic: got1, 101072642; aspartate aminotransferase, mitochondrial: got2.
L-erythro-4-Hydroxyglutamate <=> L-1-Pyrroline-3-hydroxy-5-carboxylate. L-1-Pyrroline-3-hydroxy-5-carboxylate + NAD+ + 2 H2O <=> L-erythro-4-Hydroxyglutamate + NADH + H+ (R04444, EC 1.2.1.88). Catalysed by 1-pyrroline-5-carboxylate dehydrogenase: aldh4a1.
L-erythro-4-Hydroxyglutamate <=> L-1-Pyrroline-3-hydroxy-5-carboxylate. L-1-Pyrroline-3-hydroxy-5-carboxylate + NADP+ + 2 H2O <=> L-erythro-4-Hydroxyglutamate + NADPH + H+ (R04445, EC 1.2.1.88). Catalysed by 1-pyrroline-5-carboxylate dehydrogenase: aldh4a1.
L-erythro-4-Hydroxyglutamate <=> L-4-Hydroxyglutamate semialdehyde. L-erythro-4-Hydroxyglutamate + NADH + H+ <=> L-4-Hydroxyglutamate semialdehyde + NAD+ + H2O (R05051, EC 1.2.1.88). Catalysed by 1-pyrroline-5-carboxylate dehydrogenase: aldh4a1.
L-Serine + Glyoxylate <=> Glycine + Hydroxypyruvate. L-Serine + Pyruvate <=> Hydroxypyruvate + L-Alanine (R00585, EC 2.6.1.51). Catalysed by alanine-glyoxylate transaminase / serine-glyoxylate transaminase / serine-pyruvate transaminase: agxtb, agxta.
Pyridoxine <=> Pyridoxine phosphate. ATP + Pyridoxine <=> ADP + Pyridoxine phosphate (R01909, EC 2.7.1.35). Catalysed by pyridoxine kinase: 101067372, 101069818.
Pyridoxine <=> Pyridoxine phosphate. Pyridoxine + Orthophosphate <=> Pyridoxine phosphate + H2O (R01911, EC 3.1.3.74). Catalysed by pyridoxal phosphatase: pdxp (101079776); pyridoxal phosphate phosphatase PHOSPHO2: 101069249, 115251976.
Hydroxypyruvate <=> 2-Hydroxy-3-oxopropanoate (R01394, EC 5.3.1.22). Catalysed by hydroxypyruvate isomerase: hyi (101063307).
Glycine <=> L-2-Amino-3-oxobutanoic acid. Acetyl-CoA + Glycine <=> CoA + L-2-Amino-3-oxobutanoic acid (R00371, EC 2.3.1.29). Catalysed by glycine C-acetyltransferase: gcat (101076031).
Glycine <=> L-Threonine. L-Threonine <=> Glycine + Acetaldehyde (R00751, EC 4.1.2.48). Catalysed by threonine aldolase: tha1 (101072218).
L-Threonine <=> L-2-Amino-3-oxobutanoic acid. L-Threonine + NAD+ <=> L-2-Amino-3-oxobutanoic acid + NADH + H+ (R01465, EC 1.1.1.103). Catalysed by threonine 3-dehydrogenase: tdh2 (101067002), tdh (101076975).
L-Aspartate <=> N-Acetyl-L-aspartate. Acetyl-CoA + L-Aspartate <=> CoA + N-Acetyl-L-aspartate (R00487, EC 2.3.1.17). Catalysed by aspartate N-acetyltransferase: aspnat (101075784).
L-Aspartate <=> N-Acetyl-L-aspartate. N-Acetyl-L-aspartate + H2O <=> Acetate + L-Aspartate (R00488, EC 3.5.1.15). Catalysed by aspartoacylase: aspa (101065938).
D-Aspartate <=> Oxaloacetate. D-Aspartate + H2O + Oxygen <=> Oxaloacetate + Ammonia + Hydrogen peroxide (R00359, EC 1.4.3.1). Catalysed by D-aspartate oxidase: ddo (101070029).
Acetate <=> Acetyl adenylate. ATP + Acetate <=> Diphosphate + Acetyl adenylate (R00316, EC 6.2.1.1). Catalysed by acetyl-CoA synthetase: acss2l, 101068854, acss1, acss2.
Acetyl adenylate <=> Acetyl-CoA. Acetyl adenylate + CoA <=> AMP + Acetyl-CoA (R00236, EC 6.2.1.1). Catalysed by acetyl-CoA synthetase: acss2l, 101068854, acss1, acss2.
Acetaldehyde <=> Acetate. Acetaldehyde + NAD+ + H2O <=> Acetate + NADH + H+ (R00710, EC 1.2.1.3). Catalysed by aldehyde dehydrogenase (NAD+): aldh3a2b, aldh16a1, 101075052, 101075274, 101077479; aldehyde dehydrogenase family 9 member A1: aldh9a1b, 101068320; aldehyde dehydrogenase family 7 member A1: aldh7a1.
Acetaldehyde <=> Acetate. Acetaldehyde + NADP+ + H2O <=> Acetate + NADPH + H+ (R00711, EC 1.2.1.5). Catalysed by aldehyde dehydrogenase (NAD(P)+): aldh3b1, aldh3b4.
Pyruvate <=> (R)-Lactate. (R)-Lactate + 2 Ferricytochrome c <=> Pyruvate + 2 Ferrocytochrome c + 2 H+ (R00197, EC 1.1.2.4). Catalysed by D-lactate dehydrogenase (cytochrome): ldhd (105418925).
Acetyl phosphate <=> Acetate. Acetyl phosphate + H2O <=> Acetate + Orthophosphate (R00317, EC 3.6.1.7). Catalysed by acylphosphatase: acyp2 (101070807).
Pyruvate <=> Acetyl-CoA. Pyruvate + CoA + NAD+ <=> Acetyl-CoA + CO2 + NADH + H+ (R00209, EC 1.2.1.104). Catalysed by pyruvate dehydrogenase E1 component subunit alpha: 101068389, 101072266; pyruvate dehydrogenase E1 component subunit beta: pdhb (101075620); dihydrolipoyl dehydrogenase: dld; pyruvate dehydrogenase E2 component (dihydrolipoyllysine-residue acetyltransferase): dlat (101074729).
Pyruvate <=> (S)-Lactate. (S)-Lactate + NAD+ <=> Pyruvate + NADH + H+ (R00703, EC 1.1.1.27). Catalysed by L-lactate dehydrogenase: 101075676, ldha (101079446), ldhba (101079766).
Pyruvate <=> L-Cysteine. L-Cysteine + H2O <=> Hydrogen sulfide + Pyruvate + Ammonia (R00782, EC 4.4.1.1, 4.4.1.13). Catalysed by kynurenine---oxoglutarate transaminase / cysteine-S-conjugate beta-lyase / glutamine---phenylpyruvate transaminase: kyat1, 101066451; cystathionine gamma-lyase: cth.
L-Cystine <=> Thiocysteine. L-Cystine + H2O <=> Pyruvate + Ammonia + Thiocysteine (R02408, EC 4.4.1.1, 4.4.1.13). Catalysed by kynurenine---oxoglutarate transaminase / cysteine-S-conjugate beta-lyase / glutamine---phenylpyruvate transaminase: kyat1, 101066451; cystathionine gamma-lyase: cth.
L-Cysteate <=> 3-Sulfopyruvate. L-Cysteate + 2-Oxoglutarate <=> 3-Sulfopyruvate + L-Glutamate (R02433, EC 2.6.1.1). Catalysed by aspartate aminotransferase, cytoplasmic: got1, 101072642; aspartate aminotransferase, mitochondrial: got2.
Pyruvate <=> Mercaptopyruvate. Mercaptopyruvate + Thioredoxin <=> Hydrogen sulfide + Pyruvate + Thioredoxin disulfide (R03105, EC 2.8.1.2). Catalysed by thiosulfate/3-mercaptopyruvate sulfurtransferase: 101070479, 101076409, 101076640.
Mercaptopyruvate <=> L-Cysteine. L-Cysteine + 2-Oxoglutarate <=> Mercaptopyruvate + L-Glutamate (R00895, EC 2.6.1.3). Catalysed by cysteine transaminase: zgc:110843 (101071052).
3-Sulfinylpyruvate <=> 3-Sulfino-L-alanine. 3-Sulfino-L-alanine + 2-Oxoglutarate <=> 3-Sulfinylpyruvate + L-Glutamate (R02619, EC 2.6.1.1). Catalysed by aspartate aminotransferase, cytoplasmic: got1, 101072642; aspartate aminotransferase, mitochondrial: got2.
3-Sulfino-L-alanine <=> L-Cysteine. L-Cysteine + Oxygen <=> 3-Sulfino-L-alanine (R00893, EC 1.13.11.20). Catalysed by cysteine dioxygenase: cdo1 (101062049).
L-Cysteine + [Enzyme]-cysteine <=> [Enzyme]-S-sulfanylcysteine. [Enzyme]-cysteine + L-Cysteine <=> [Enzyme]-S-sulfanylcysteine + L-Alanine (R07460, EC 2.8.1.7). Catalysed by cysteine desulfurase: nfs1 (101074297).
3-Sulfino-L-alanine <=> Hypotaurine. 3-Sulfino-L-alanine <=> Hypotaurine + CO2 (R02466, EC 4.1.1.15, 4.1.1.29). Catalysed by glutamate decarboxylase: gad3, gad1, 101070322, gad2; sulfinoalanine decarboxylase / aspartate 1-decarboxylase: csad.
Taurine <=> L-Cysteate. L-Cysteate <=> Taurine + CO2 (R01682, EC 4.1.1.15, 4.1.1.29). Catalysed by glutamate decarboxylase: gad3, gad1, 101070322, gad2; sulfinoalanine decarboxylase / aspartate 1-decarboxylase: csad.
Hypotaurine <=> Taurine. Hypotaurine + NADPH + H+ + Oxygen <=> Taurine + NADP+ + H2O (R12959, EC 1.8.1.-). Catalysed by dimethylaniline monooxygenase (N-oxide forming) / hypotaurine monooxygenase: 101062427, 101062866, 101063085, 101063308, 101075967, 105416931, fmo (445962).
Mercaptopyruvate <=> L-Cysteine. L-Cysteine + 2-Oxoglutarate <=> Mercaptopyruvate + Glutamate (R00896, EC 2.6.1.1). Catalysed by aspartate aminotransferase, cytoplasmic: got1, 101072642; aspartate aminotransferase, mitochondrial: got2.
Phosphoenolpyruvate <=> Pyruvate. Nucleoside triphosphate + Pyruvate <=> NDP + Phosphoenolpyruvate (R02320, EC 2.7.1.40). Catalysed by pyruvate kinase: pkmb, pkma, pklr.
Oxaloacetate <=> L-Aspartate. L-Aspartate + H2O + Oxygen <=> Oxaloacetate + Ammonia + Hydrogen peroxide (R00357, EC 1.4.3.2). Catalysed by L-amino-acid oxidase: 101072153, il4i1.
2-Oxoglutarate <=> Succinyl-CoA. 2-Oxoglutarate + CoA + NAD+ <=> Succinyl-CoA + CO2 + NADH + H+ (R08549, EC 1.2.1.105). Catalysed by 2-oxoglutarate dehydrogenase E1 component: ogdhl, ogdha, ogdhb; dihydrolipoyl dehydrogenase: dld; 2-oxoglutarate dehydrogenase E2 component (dihydrolipoamide succinyltransferase): dlst, 101067946.
D-Glutamate <=> D-Glutamine. D-Glutamine + H2O <=> D-Glutamate + Ammonia (R01579, EC 3.5.1.2). Catalysed by glutaminase: glsa, gls2a, glsb, glsl.
D-Glutamate <=> 5-Oxo-D-proline. D-Glutamate <=> 5-Oxo-D-proline + H2O (R01583, EC 4.2.1.48). Catalysed by D-glutamate cyclase: dglucy (101064729).
trans,trans-Farnesyl diphosphate <=> Squalene. 2 trans,trans-Farnesyl diphosphate + NADPH + H+ <=> Squalene + 2 Diphosphate + NADP+ (R06223, EC 2.5.1.21). Catalysed by farnesyl-diphosphate farnesyltransferase: fdft1.
Lanosterol <=> 4,4-Dimethyl-5alpha-cholesta-8,14,24-trien-3beta-ol. Lanosterol + 6 Reduced ferredoxin + 6 H+ + 3 Oxygen <=> 4,4-Dimethyl-5alpha-cholesta-8,14,24-trien-3beta-ol + Formate + 6 Oxidized ferredoxin + 4 H2O (R12323, EC 1.14.15.36). Catalysed by sterol 14alpha-demethylase: cyp51a1.
Zymosterol <=> 5alpha-Cholesta-7,24-dien-3beta-ol (R04804, EC 5.3.3.5). Catalysed by cholestenol Delta-isomerase: ebp.
Desmosterol <=> Cholesterol. Cholesterol + NADP+ <=> Desmosterol + H+ + NADPH (R01457, EC 1.3.1.72). Catalysed by Delta24-sterol reductase: dhcr24.
7-Dehydrodesmosterol <=> 7-Dehydrocholesterol. 7-Dehydrodesmosterol + NADPH + H+ <=> 7-Dehydrocholesterol + NADP+ (R07507, EC 1.3.1.72). Catalysed by Delta24-sterol reductase: dhcr24.
Lathosterol <=> 5alpha-Cholesta-7,24-dien-3beta-ol. Lathosterol + NADP+ <=> 5alpha-Cholesta-7,24-dien-3beta-ol + NADPH + H+ (R05703, EC 1.3.1.72). Catalysed by Delta24-sterol reductase: dhcr24.
2-Methylpropanoyl-CoA <=> 2-Methylprop-2-enoyl-CoA. 2-Methylpropanoyl-CoA + Acceptor <=> 2-Methylprop-2-enoyl-CoA + Reduced acceptor (R02661, EC 1.3.8.1, 1.3.8.5, 1.3.8.7, 1.3.99.-). Catalysed by butyryl-CoA dehydrogenase: acads; acyl-CoA dehydrogenase: acadm; short-chain 2-methylacyl-CoA dehydrogenase: acadsb; isobutyryl-CoA dehydrogenase: acad8 (101067783).
2-Methylprop-2-enoyl-CoA <=> (S)-3-Hydroxyisobutyryl-CoA. 2-Methylprop-2-enoyl-CoA + H2O <=> (S)-3-Hydroxyisobutyryl-CoA (R04224, EC 4.2.1.17). Catalysed by enoyl-CoA hydratase: echs1; enoyl-CoA hydratase / 3-hydroxyacyl-CoA dehydrogenase / 3,2-trans-enoyl-CoA isomerase: ehhadh; enoyl-CoA hydratase / long-chain 3-hydroxyacyl-CoA dehydrogenase: hadhab.
(S)-3-Hydroxyisobutyryl-CoA <=> (S)-3-Hydroxyisobutyrate. (S)-3-Hydroxyisobutyryl-CoA + H2O <=> CoA + (S)-3-Hydroxyisobutyrate (R05064, EC 3.1.2.4). Catalysed by 3-hydroxyisobutyryl-CoA hydrolase: hibch.
(S)-3-Hydroxyisobutyrate <=> (S)-Methylmalonate semialdehyde. (S)-3-Hydroxyisobutyrate + NAD+ <=> (S)-Methylmalonate semialdehyde + NADH + H+ (R05066, EC 1.1.1.31). Catalysed by 3-hydroxyisobutyrate dehydrogenase: hibadhb (101062690), hibadha (101070215).
(S)-Methylmalonate semialdehyde <=> Propanoyl-CoA. (S)-Methylmalonate semialdehyde + CoA + NAD+ <=> Propanoyl-CoA + CO2 + NADH + H+ (R00935, EC 1.2.1.27). Catalysed by malonate-semialdehyde dehydrogenase (acetylating) / methylmalonate-semialdehyde dehydrogenase: 101066279, aldh6a1.
(S)-Methylmalonate semialdehyde <=> Methylmalonate. (S)-Methylmalonate semialdehyde + NAD+ + H2O <=> Methylmalonate + NADH + H+ (R03869, EC 1.2.1.3). Catalysed by aldehyde dehydrogenase (NAD+): aldh3a2b, aldh16a1, 101075052, 101075274, 101077479; aldehyde dehydrogenase family 9 member A1: aldh9a1b, 101068320; aldehyde dehydrogenase family 7 member A1: aldh7a1.
(S)-Methylmalonate semialdehyde <=> Methylmalonate. Methylmalonate + Hydrogen peroxide <=> (S)-Methylmalonate semialdehyde + Oxygen + H2O (R03871, EC 1.2.3.1). Catalysed by aldehyde oxidase: aox6.
(S)-Methylmalonate semialdehyde <=> L-3-Aminoisobutanoate. L-3-Aminoisobutanoate + 2-Oxoglutarate <=> (S)-Methylmalonate semialdehyde + L-Glutamate (R04188, EC 2.6.1.22). Catalysed by 4-aminobutyrate aminotransferase / (S)-3-amino-2-methylpropionate transaminase: abat.
